Alanine and Aspartate Metabolism in an organism or community that the file does not name
Subsystem of P3_A10 (Mvgnu/glyclact), a genome-scale metabolic model of an organism or community that the file does not name. It holds 11 reactions and 14 genes.
The model file names no subsystems; reactions are grouped by the subsystem or pathway that their identifiers have in BiGG, VMH, KEGG or MetaCyc, so a group may be only a fragment of its pathway.

1. Alanine racemase (ALAR), EC 5.1.1.1
   L-Alanine <=> D-Alanine  (cytosol)
   Genes: HBJIPAMK_03827 or HBJIPAMK_04812 or HBJIPAMK_06077
   Rhea 20249, 20250; KEGG R00401; MetaNetX MNXR95693

2. D-Amino acid dehydrogenase (DAAD), EC 1.4.99.1
   D-Alanine + Flavin adenine dinucleotide oxidized + H2O => Flavin adenine dinucleotide reduced + Ammonium + Pyruvate  (cytosol)
   Genes: HBJIPAMK_04947 or HBJIPAMK_04948
   MetaNetX MNXR97073

3. L-alanine transaminase (ALATA_L), EC 2.6.1.2
   2-Oxoglutarate + L-Alanine <=> L-Glutamate + Pyruvate  (cytosol)
   Genes: HBJIPAMK_02772 or HBJIPAMK_03935
   Rhea 19453, 19454; KEGG R00258; MetaNetX MNXR95698

4. Aspartate transaminase (ASPTA), EC 2.6.1.1
   2-Oxoglutarate + L-Aspartate <=> L-Glutamate + Oxaloacetate  (cytosol)
   Genes: HBJIPAMK_01705 or HBJIPAMK_02183
   Rhea 21824, 21825; KEGG R00355; MetaNetX MNXR96079

5. E L-alanine-alpha-keto acid aminotransferase (ASPTA6), EC 2.6.1.12
   L-Alanine + Oxaloacetate <=> L-Aspartate + Pyruvate  (cytosol)
   Genes: HBJIPAMK_02183
   KEGG R00400; MetaNetX MNXR96100

6. Asparagine synthase (glutamine-hydrolysing) (ASNS1), EC 6.3.5.4
   L-Aspartate + ATP + L-Glutamine + H2O => AMP + L-Asparagine + L-Glutamate + H+ + Diphosphate  (cytosol)
   Genes: HBJIPAMK_05231 or HBJIPAMK_05838
   Rhea 12228, 12229; KEGG R00578; MetaNetX MNXR96059

7. L-asparaginase (ASNN), EC 3.5.1.1, 3.5.1.38, 3.5.5.4
   L-Asparagine + H2O => L-Aspartate + Ammonium  (cytosol)
   Genes: HBJIPAMK_01503 or HBJIPAMK_05231
   Rhea 21016, 21017; KEGG R00485; MetaNetX MNXR96056

8. Asparagine synthetase (ASNS2), EC 6.3.1.1, 6.3.5.4
   L-Aspartate + ATP + Ammonium => AMP + L-Asparagine + H+ + Diphosphate  (cytosol)
   Genes: HBJIPAMK_01503
   Rhea 11372, 11373; KEGG R00483; MetaNetX MNXR96060

9. Aspartate racemase (ASPR), EC 5.1.1.13
   D-Aspartate <=> L-Aspartate  (cytosol)
   Genes: HBJIPAMK_03201
   Rhea 14973, 14974; KEGG R00491; MetaNetX MNXR96097

10. L-aspartase (ASPT), EC 4.3.1.1
   L-Aspartate => Fumarate + Ammonium  (cytosol)
   Genes: HBJIPAMK_00387
   Rhea 16601, 16602; KEGG R00490; MetaNetX MNXR96099

11. L-asparaginase (ASNNpp), EC 3.5.1.1, 3.5.1.38, 3.5.5.4
   L-Asparagine + H2O => L-Aspartate + Ammonium  (periplasm)
   Genes: HBJIPAMK_01503
   Rhea 21016, 21017; KEGG R00485; MetaNetX MNXR96056